One subsystem of 2702.455 (emmamglass/bacterialvaginosis_interactions), a genome-scale metabolic model of Gardnerella vaginalis: 16 reactions and 19 genes.
The model file names no subsystems; reactions are grouped by the subsystem or pathway that their identifiers have in BiGG, VMH, KEGG or MetaCyc, so a group may be only a fragment of its pathway.
The model names genes by KEGG entries, such as salx:SALLE_v1c03860. These are probably homologs, not this organism's own genes.

1. Phosphoglucomutase, EC 5.4.2.2, 5.4.2.5
   Glucose-1-phosphate ⇌ D-glucose-6-phosphate  (cytosol)
   Genes: salx:SALLE_v1c03860 or gva:HMPREF0424_0298

2. Glucose-6-Phosphate Isomerase, EC 5.1.3.15, 5.3.1.9
   D-glucose-6-phosphate ⇌ beta-D-Glucose 6-phosphate  (cytosol)
   Genes: gva:HMPREF0424_0343

3. Glucokinase, EC 2.7.1.1, 2.7.1.2
   ATP + beta-D-Glucose ⇌ ADP + H+ + beta-D-Glucose 6-phosphate  (cytosol)
   Genes: gvh:HMPREF9231_0053

4. Glucose-6-Phosphate Isomerase, EC 5.3.1.9
   beta-D-Glucose 6-phosphate ⇌ D-fructose-6-phosphate  (cytosol)
   Genes: gva:HMPREF0424_0343

5. 2-Phospho-D-glycerate 2,3-phosphomutase, EC 5.4.2.1, 5.4.2.11, 5.4.2.12
   3-Phosphoglycerate ⇌ 2-Phospho-D-glycerate  (cytosol)
   Genes: bcho:BcFMB_06125 or mib:UY43_C0001G0586 or btp:D805_1366 or gvg:HMPREF0421_20538

6. 14-3-2-protein, EC 4.2.1.11
   2-Phospho-D-glycerate ⇌ H2O + Phosphoenolpyruvate  (cytosol)
   Genes: gva:HMPREF0424_0662

7. ATP:pyruvate 2-O-phosphotransferase, EC 2.7.1.40
   ADP + Phosphoenolpyruvate + H+ ⇌ ATP + Pyruvate  (cytosol)
   Genes: gva:HMPREF0424_0607

8. pyruvate dehydrogenase E1 component alpha subunit, EC 1.2.4.1, 2.2.1.6, 4.1.1.1
   Pyruvate + TPP + H+ → CO2 + 2-Hydroxyethyl-ThPP  (cytosol)
   Genes: gva:HMPREF0424_1043

9. (S)-Lactate:NAD+ oxidoreductase, EC 1.1.1.27
   L-Lactate + NAD ⇌ NADH + Pyruvate + H+  (cytosol)
   Genes: gva:HMPREF0424_0663

10. 1,6-Diphosphofructose aldolase, EC 4.1.2.13
   1,6-di-O-phosphonato-beta-D-fructofuranose ⇌ Glycerone-phosphate + Glyceraldehyde3-phosphate  (cytosol)
   Genes: gva:HMPREF0424_0114

11. Triosephosphate Isomerase, EC 5.3.1.1
   Glyceraldehyde3-phosphate ⇌ Glycerone-phosphate  (cytosol)
   Genes: tgy:X802_05030 or gva:HMPREF0424_0907

12. 3-phosphoglyceraldehyde dehydrogenase, EC 1.2.1.12, 1.2.1.59
   NAD + Phosphate + Glyceraldehyde3-phosphate ⇌ NADH + H+ + 1,3-Bisphospho-D-glycerate  (cytosol)
   Genes: gva:HMPREF0424_0471

13. 3-PGK, EC 2.7.2.3
   ATP + 3-Phosphoglycerate ⇌ 1,3-Bisphospho-D-glycerate + ADP  (cytosol)
   Genes: gvg:HMPREF0421_20767 or dsd:GD606_04755

14. Alpha-D-Glucose-1-Phosphate Phosphohydrolase, EC 3.1.3.10
   H2O + Glucose-1-phosphate → Phosphate + ALPHA-D-GLUCOSE  (cytosol)
   Genes: gvh:HMPREF9231_1023

15. ATP:alpha-D-glucose 6-phosphotransferase, EC 2.7.1.1, 2.7.1.2
   ATP + ALPHA-D-GLUCOSE ⇌ ADP + H+ + 6-O-phosphonato-alpha-D-glucopyranose  (cytosol)
   Genes: gvh:HMPREF9231_0053

16. RXN-6182, EC 5.3.1.9
   6-O-phosphonato-alpha-D-glucopyranose ⇌ 6-O-phosphonato-beta-D-fructofuranose  (cytosol)
   Genes: gva:HMPREF0424_0343

Subsystem: Glycolysis / Gluconeogenesis